A KEGG organism pathway
Organism: Thermococcus siculi (Prokaryotes > Archaea > Methanobacteriota > Thermococcus)
Genes are placed on KEGG's reference pathway by orthology. The organism may not use every step.

## Reactions
Acetoacetyl-[acp] => (3R)-3-Hydroxybutanoyl-[acyl-carrier protein]. (3R)-3-Hydroxybutanoyl-[acyl-carrier protein] + NADP+ <=> Acetoacetyl-[acp] + NADPH + H+ (R04533, EC 1.1.1.100). Catalysed by 3-oxoacyl-[acyl-carrier protein] reductase: A3L11_07035, A3L11_08300, A3L11_09515.
3-Oxohexanoyl-[acp] => (3R)-3-Hydroxyhexanoyl-[acyl-carrier protein]. (3R)-3-Hydroxyhexanoyl-[acyl-carrier protein] + NADP+ <=> 3-Oxohexanoyl-[acp] + NADPH + H+ (R04953, EC 1.1.1.100). Catalysed by 3-oxoacyl-[acyl-carrier protein] reductase: A3L11_07035, A3L11_08300, A3L11_09515.
3-Oxooctanoyl-[acp] => (3R)-3-Hydroxyoctanoyl-[acyl-carrier protein]. (3R)-3-Hydroxyoctanoyl-[acyl-carrier protein] + NADP+ <=> 3-Oxooctanoyl-[acp] + NADPH + H+ (R04536, EC 1.1.1.100). Catalysed by 3-oxoacyl-[acyl-carrier protein] reductase: A3L11_07035, A3L11_08300, A3L11_09515.
3-Oxodecanoyl-[acp] => (3R)-3-Hydroxydecanoyl-[acyl-carrier protein]. (3R)-3-Hydroxydecanoyl-[acyl-carrier protein] + NADP+ <=> 3-Oxodecanoyl-[acp] + NADPH (R04534, EC 1.1.1.100). Catalysed by 3-oxoacyl-[acyl-carrier protein] reductase: A3L11_07035, A3L11_08300, A3L11_09515.
3-Oxododecanoyl-[acp] => (3R)-3-Hydroxydodecanoyl-[acyl-carrier protein]. (3R)-3-Hydroxydodecanoyl-[acyl-carrier protein] + NADP+ <=> 3-Oxododecanoyl-[acp] + NADPH + H+ (R04964, EC 1.1.1.100). Catalysed by 3-oxoacyl-[acyl-carrier protein] reductase: A3L11_07035, A3L11_08300, A3L11_09515.
3-Oxotetradecanoyl-[acp] => (3R)-3-Hydroxytetradecanoyl-[acyl-carrier protein]. (3R)-3-Hydroxytetradecanoyl-[acyl-carrier protein] + NADP+ <=> 3-Oxotetradecanoyl-[acp] + NADPH + H+ (R04566, EC 1.1.1.100). Catalysed by 3-oxoacyl-[acyl-carrier protein] reductase: A3L11_07035, A3L11_08300, A3L11_09515.
3-Oxohexadecanoyl-[acp] => (3R)-3-Hydroxypalmitoyl-[acyl-carrier protein]. (3R)-3-Hydroxypalmitoyl-[acyl-carrier protein] + NADP+ <=> 3-Oxohexadecanoyl-[acp] + NADPH + H+ (R04543, EC 1.1.1.100). Catalysed by 3-oxoacyl-[acyl-carrier protein] reductase: A3L11_07035, A3L11_08300, A3L11_09515.
3-Oxohexanoyl-CoA <=> Butanoyl-CoA + Acetyl-CoA. Acetyl-CoA + Butanoyl-CoA <=> CoA + 3-Oxohexanoyl-CoA (R01177, EC 2.3.1.9). Catalysed by acetyl-CoA C-acetyltransferase: A3L11_00750.
Acetoacetyl-CoA <=> Acetyl-CoA. 2 Acetyl-CoA <=> CoA + Acetoacetyl-CoA (R00238, EC 2.3.1.9). Catalysed by acetyl-CoA C-acetyltransferase: A3L11_00750.
3-Oxostearoyl-[acp] => (3R)-3-Hydroxyoctadecanoyl-[acyl-carrier protein]. 3-Oxostearoyl-[acp] + NADPH + H+ <=> (3R)-3-Hydroxyoctadecanoyl-[acyl-carrier protein] + NADP+ (R07763, EC 1.1.1.100). Catalysed by 3-oxoacyl-[acyl-carrier protein] reductase: A3L11_07035, A3L11_08300, A3L11_09515.

The pathway described above: Fatty acid metabolism - Thermococcus siculi
KEGG pathway tsl01212
Class: Pathway map
